1776047.0 (lanl/friendlyNets): Glycine, serine and threonine metabolism
Organism: Clostridium sp. C105KSO15
23 reactions and 37 genes.
The model file names no subsystems; reactions are grouped by the subsystem or pathway that their identifiers have in BiGG, VMH, KEGG or MetaCyc, so a group may be only a fragment of its pathway.

1. ATP:L-aspartate 4-phosphotransferase, EC 2.7.2.4
   ATP + L-Aspartate <=> 4-Phospho-L-aspartate + ADP  (cytosol)
   Genes: WP_089987881.1 or WP_089993559.1

2. L-Aspartate-4-semialdehyde:NADP+ oxidoreductase (phosphorylating), EC 1.2.1.11
   NADPH + H+ + 4-Phospho-L-aspartate => NADP + Phosphate + L-Aspartate4-semialdehyde  (cytosol)
   Genes: WP_089992425.1

3. L-Homoserine:NAD+ oxidoreductase, EC 1.1.1.3
   L-Homoserine + NAD <=> NADH + H+ + L-Aspartate4-semialdehyde  (cytosol)
   Genes: WP_089987880.1

4. L-Homoserine:NADP+ oxidoreductase, EC 1.1.1.3
   NADP + L-Homoserine <=> NADPH + H+ + L-Aspartate4-semialdehyde  (cytosol)
   Genes: WP_089987880.1

5. ATP:(R)-glycerate 3-phosphotransferase, EC 2.7.1.31
   Glycerate + ATP => 3-Phosphoglycerate + ADP + H+  (cytosol)
   Genes: WP_089991779.1 or WP_089988082.1

6. 3-Phospho-D-glycerate:NAD+ 2-oxidoreductase, EC 1.1.1.95
   NAD + 3-Phosphoglycerate <=> 3-Phosphonooxypyruvate + NADH + H+  (cytosol)
   Genes: WP_089990509.1 or WP_089994595.1 or WP_089987608.1 or WP_089995432.1

7. 3-Phosphoserine:2-oxoglutarate aminotransferase, EC 2.6.1.52
   phosphoserine + 2-Oxoglutarate <=> L-Glutamate + 3-Phosphonooxypyruvate  (cytosol)
   Genes: WP_089995435.1

8. Aminoacetone:oxygen oxidoreductase(deaminating)(flavin-containing), EC 1.4.3.21, 1.4.3.4
   Aminoacetone + H2O + O2 => 2-Oxopropanal + NH3 + H2O2  (cytosol)
   Genes: WP_089987769.1

9. D-Glycerate:NADP+ 2-oxidoreductase, EC 1.1.1.79, 1.1.1.81
   NADP + Glycerate <=> Hydroxypyruvate + NADPH + H+  (cytosol)
   Genes: WP_089988414.1

10. D-Glycerate:NAD+ 2-oxidoreductase, EC 1.1.1.26, 1.1.1.29, 1.1.1.81
   NAD + Glycerate <=> NADH + H+ + Hydroxypyruvate  (cytosol)
   Genes: WP_089988414.1

11. O-phospho-L-homoserine phosphate-lyase (adding water;L-threonine-forming), EC 4.2.3.1, 4.2.99.2
   O-Phospho-L-homoserine + H2O => Phosphate + L-Threonine  (cytosol)
   Genes: WP_089993528.1

12. L-threonine ammonia-lyase (2-oxobutanoate-forming), EC 4.3.1.19
   L-Threonine => 2-Oxobutyrate + NH3  (cytosol)
   Genes: WP_089992307.1

13. L-Threonine:NAD+ oxidoreductase, EC 1.1.1.103
   NAD + L-Threonine <=> L-2-Amino-acetoacetate + NADH + H+  (cytosol)
   Genes: WP_089995611.1

14. L-threonine acetaldehyde-lyase (glycine-forming), EC 4.1.2.5
   L-Threonine <=> Glycine + Acetaldehyde  (cytosol)
   Genes: WP_089991391.1

15. 5,10-Methylenetetrahydrofolate:glycine hydroxymethyltransferase, EC 2.1.2.1
   H2O + Glycine + 5-10-Methylenetetrahydrofolate <=> Tetrahydrofolate + L-Serine  (cytosol)
   Genes: WP_089988760.1

16. L-serine ammonia-lyase, EC 4.2.1.13, 4.3.1.17, 4.3.1.19
   L-Serine => NH3 + Pyruvate  (cytosol)
   Genes: ((WP_089991451.1 or WP_089988992.1) and (WP_089991448.1 or WP_089988996.1)) or WP_089992307.1

17. L-serine hydro-lyase [adding 1-C-(indol-3-yl)glycerol 3-phosphate; L-tryptophan and glyceraldehyde-3-phosphate-forming], EC 4.2.1.20
   L-Serine + Indoleglycerol phosphate => H2O + L-Tryptophan + Glyceraldehyde3-phosphate  (cytosol)
   Genes: WP_089988683.1 and (WP_089988077.1 or WP_089988684.1)

18. S-aminomethyldihydrolipoylprotein:(6S)-tetrahydrofolate aminomethyltransferase (ammonia-forming), EC 2.1.2.10
   Tetrahydrofolate + S-Aminomethyldihydrolipoylprotein => NH3 + 5-10-Methylenetetrahydrofolate + Dihydrolipolprotein  (cytosol)
   Genes: WP_089988290.1 and WP_089988291.1

19. dihydrolipoylprotein:NAD+ oxidoreductase, EC 1.8.1.4
   Dihydrolipolprotein + NAD <=> Lipoylprotein + NADH + H+  (cytosol)
   Genes: WP_089987945.1 or WP_089988286.1 or WP_089987580.1

20. glycine:lipoylprotein oxidoreductase (decarboxylating and acceptor-aminomethylating), EC 1.4.4.2
   Glycine + H+ + Lipoylprotein => S-Aminomethyldihydrolipoylprotein + CO2  (cytosol)
   Genes: WP_089988288.1 or WP_089988289.1

21. L-Allothreonine acetaldehyde-lyase, EC 4.1.2.48, 4.1.2.49, 4.1.2.5
   L-Allothreonine <=> Glycine + Acetaldehyde  (cytosol)
   Genes: WP_089991391.1

22. Acetyl-CoA:glycine C-acetyltransferase, EC 2.3.1.29
   Acetyl-CoA + Glycine => CoA + L-2-Amino-acetoacetate  (cytosol)
   Genes: WP_089995491.1

23. choline dehydrogenase, EC 1.1.1.1
   NAD + Choline <=> Betaine aldehyde + NADH + H+  (cytosol)
   Genes: WP_089987992.1 or WP_089995852.1 or WP_089989867.1 or WP_089994985.1